One subsystem of Lactobacillus parabuchneri strain FAM23168 (Tjmoutinho/Lactobacillus), a genome-scale metabolic model of Lentilactobacillus parabuchneri: 5 reactions and 8 genes.
The model file names no subsystems; reactions are grouped by the subsystem or pathway that their identifiers have in BiGG, VMH, KEGG or MetaCyc, so a group may be only a fragment of its pathway.

reaction | equation | compartment | EC | gene rule | PMID
ATP:D-glyceraldehyde 3-phosphotransferase | ATP + D-Glyceraldehyde <-> ADP + H+ + Glyceraldehyde3-phosphate | cytosol | 2.7.1.28 | 152331_._22_._peg_._918 | -
D-Glucitol:NAD+ 2-oxidoreductase | NAD + Sorbitol <-> NADH + H+ + D-Fructose | cytosol | 1.1.1.124, 1.1.1.138, 1.1.1.14 | 152331_._22_._peg_._1043 | -
ATP:D-fructose 1-phosphotransferase | ATP + D-Fructose <-> ADP + H+ + D-fructose-1-phosphate | cytosol | 2.7.1.3 | 152331_._22_._peg_._1427 | -
ATP:D-fructose-1-phosphate 6-phosphotransferase | ATP + D-fructose-1-phosphate <-> ADP + H+ + D-fructose-1,6-bisphosphate | cytosol | 2.7.1.56 | 152331_._22_._peg_._1782 or 152331_._22_._peg_._313 or 152331_._22_._peg_._314 | -
L-Rhamnulose-1-phosphate lactaldehyde-lyase | L-Rhamnulose 1-phosphate <-> Glycerone-phosphate + L-Lactaldehyde | cytosol | 4.1.2.19 | 152331_._22_._peg_._1254 or 152331_._22_._peg_._8 | -

Genes: 152331_._22_._peg_._918, 152331_._22_._peg_._1782, 152331_._22_._peg_._313, 152331_._22_._peg_._314, 152331_._22_._peg_._1427, 152331_._22_._peg_._1043, 152331_._22_._peg_._1254, 152331_._22_._peg_._8

Subsystem: Fructose and mannose metabolism